A KEGG organism pathway
Organism: Sedimentibacter sp. MB35-C1 (Prokaryotes > Bacteria > other Bacillota > Sedimentibacter)
Derived from the reference map by orthology, which does not show that the pathway is active here.
Only part of this genome's gene assignments is listed here.

[Reactions]
Hydrogen selenide => Selenophosphoric acid. ATP + Hydrogen selenide + H2O <=> AMP + Selenophosphoric acid + Orthophosphate (R03595, EC 2.7.9.3). Catalysed by selenide, water dikinase: selD (RBQ61_09480).
L-Seryl-tRNA(Sec) + Selenophosphoric acid => L-Selenocysteinyl-tRNA(Sec). L-Seryl-tRNA(Sec) + Selenophosphoric acid <=> L-Selenocysteinyl-tRNA(Sec) + Orthophosphate (R08219, EC 2.9.1.1). Catalysed by L-seryl-tRNA(Ser) seleniumtransferase: selA (RBQ61_09485).
L-Selenocystathionine => Selenohomocysteine. L-Selenocystathionine + H2O <=> Selenohomocysteine + Ammonia + Pyruvate (R04941, EC 4.4.1.13). Catalysed by cysteine-S-conjugate beta-lyase: RBQ61_01905.
L-Selenomethionine => Methaneselenol. L-Selenomethionine + H2O <=> Methaneselenol + Ammonia + 2-Oxobutanoate (R04770, EC 4.4.1.11). Catalysed by methionine-gamma-lyase: megL (RBQ61_12490).
L-Selenomethionine => Selenomethionyl-tRNA(Met). ATP + L-Selenomethionine + tRNA(Met) <=> AMP + Diphosphate + Selenomethionyl-tRNA(Met) (R04773, EC 6.1.1.10). Catalysed by methionyl-tRNA synthetase: metG (RBQ61_06365).

The pathway described above: Selenocompound metabolism - Sedimentibacter sp. MB35-C1
KEGG pathway sedm00450
Class: Metabolism > Metabolism of other amino acids
